Lactobacillus reuteri strain KLR1002 (Tjmoutinho/Lactobacillus): Fatty acid biosynthesis
Organism: Limosilactobacillus reuteri
18 reactions and 4 genes.
The model file names no subsystems; reactions are grouped by the subsystem or pathway that their identifiers have in BiGG, VMH, KEGG or MetaCyc, so a group may be only a fragment of its pathway.

reaction | equation | compartment | EC | gene rule | PMID
rxn05324_c: Dodecanoyl-[acyl-carrier protein]:malonyl-CoA C-acyltransferase(decarboxylating, oxoacyl- and enoyl-reducing) | NADH + 2 H+ + (2E)-Dodecenoyl-[acp] → NAD + Dodecanoyl-ACP | cytosol | 1.3.1.9, 2.3.1.86 | 1598_._294_._peg_._588 | -
rxn05345_c: dodecanoyl-[acyl-carrier-protein]:malonyl-[acyl-carrier-protein] C-acyltransferase (decarboxylating) | Dodecanoyl-ACP + Malonyl-acyl-carrierprotein- → CO2 + 3-oxotetradecanoyl-acp + ACP | cytosol | 2.3.1.179, 2.3.1.180, 2.3.1.41 | 1598_._294_._peg_._64 and 1598_._294_._peg_._68 | -
rxn05458_c: [Acyl-carrier-protein] acetyltransferase | CoA + H+ + hexadecanoyl-acp ⇌ Palmitoyl-CoA + ACP | cytosol | - | 1598_._294_._peg_._66 | -
rxn05465_c: Malonyl-CoA:[acyl-carrier-protein] S-malonyltransferase | H+ + Malonyl-CoA + ACP ⇌ CoA + Malonyl-acyl-carrierprotein- | cytosol | 2.3.1.39, 2.3.1.85, 2.3.1.86 | 1598_._294_._peg_._66 | -
rxn05346_c: butyryl-[acyl-carrier protein]:malonyl-[acyl-carrier-protein] C-acyltransferase (decarboxylating) | Butyryl-ACP + Malonyl-acyl-carrierprotein- → CO2 + 3-Oxohexanoyl-[acp] + ACP | cytosol | 2.3.1.179, 2.3.1.180, 2.3.1.41 | 1598_._294_._peg_._64 and 1598_._294_._peg_._68 | -
rxn05349_c: acetyl-CoA:[acyl-carrier-protein] S-acetyltransferase | Acetyl-CoA + ACP ⇌ CoA + Acetyl-ACP | cytosol | 2.3.1.179, 2.3.1.180, 2.3.1.38 | 1598_._294_._peg_._64 and 1598_._294_._peg_._68 | -
rxn05347_c: Acyl-[acyl-carrier-protein]:malonyl-[acyl-carrier-protein] C-acyltransferase (decarboxylating) | Malonyl-acyl-carrierprotein- + Acetyl-ACP → CO2 + Acetoacetyl-ACP + ACP | cytosol | 2.3.1.179, 2.3.1.180, 2.3.1.41 | 1598_._294_._peg_._64 and 1598_._294_._peg_._68 | -
rxn05350_c: hexanoyl-[acyl-carrier protein]:malonyl-[acyl-carrier-protein] C-acyltransferase (decarboxylating) | H+ + Hexanoyl-ACP + Malonyl-acyl-carrierprotein- → CO2 + 3-oxooctanoyl-acp + ACP | cytosol | 2.3.1.179, 2.3.1.180, 2.3.1.41 | 1598_._294_._peg_._64 and 1598_._294_._peg_._68 | -
rxn05348_c: Decanoyl-[acyl-carrier protein]:malonyl-[acyl-carrier-protein] C-acyltransferase (decarboxylating) | Decanoyl-ACP + Malonyl-acyl-carrierprotein- → CO2 + 3-oxododecanoyl-acp + ACP | cytosol | 2.3.1.179, 2.3.1.180, 2.3.1.41 | 1598_._294_._peg_._64 and 1598_._294_._peg_._68 | -
rxn05344_c: Tetradecanoyl-[acyl-carrier protein]:malonyl-[acyl-carrier-protein] C-acyltransferase (decarboxylating) | Myristoyl-ACP + Malonyl-acyl-carrierprotein- → CO2 + 3-oxohexadecanoyl-acp + ACP | cytosol | 2.3.1.179, 2.3.1.180, 2.3.1.41 | 1598_._294_._peg_._64 and 1598_._294_._peg_._68 | -
rxn05343_c: Octanoyl-[acyl-carrier protein]:malonyl-[acyl-carrier-protein] C-acyltransferase (decarboxylating) | Octanoyl-ACP + Malonyl-acyl-carrierprotein- → CO2 + 3-oxodecanoyl-acp + ACP | cytosol | 2.3.1.179, 2.3.1.180, 2.3.1.41 | 1598_._294_._peg_._64 and 1598_._294_._peg_._68 | -
rxn05327_c: Decanoyl-[acyl-carrier protein]:malonyl-CoA C-acyltransferase(decarboxylating, oxoacyl- and enoyl-reducing) | NADH + 2 H+ + (2E)-Decenoyl-[acp] → NAD + Decanoyl-ACP | cytosol | 1.3.1.9, 2.3.1.86 | 1598_._294_._peg_._588 | -
rxn05322_c: Butyryl-[acyl-carrier protein]:malonyl-CoA C-acyltransferase(decarboxylating, oxoacyl- and enoyl-reducing) | NADH + 2 H+ + But-2-enoyl-[acyl-carrier protein] → NAD + Butyryl-ACP | cytosol | 1.3.1.9, 2.3.1.86 | 1598_._294_._peg_._588 | -
rxn07579_c: rxn07579 | NADH + H+ + (2E)-Octadecenoyl-[acp] ⇌ NAD + Stearoyl-[acyl-carrier protein] | cytosol | 1.3.1.-, 1.3.1.9 | 1598_._294_._peg_._588 | -
rxn05325_c: Octanoyl-[acyl-carrier protein]:malonyl-CoA C-acyltransferase(decarboxylating, oxoacyl- and enoyl-reducing) | NADH + H+ + (2E)-Octenoyl-[acp] → NAD + Octanoyl-ACP | cytosol | 1.3.1.9, 2.3.1.86 | 1598_._294_._peg_._588 | -
rxn05328_c: Hexadecanoyl-[acyl-carrier protein]:malonyl-CoA C-acyltransferase(decarboxylating, oxoacyl- and enoyl-reducing) | NADH + H+ + (2E)-Hexadecenoyl-[acp] → NAD + hexadecanoyl-acp | cytosol | 1.3.1.9, 2.3.1.86 | 1598_._294_._peg_._588 | -
rxn05323_c: Tetradecanoyl-[acyl-carrier protein]:malonyl-CoA C-acyltransferase(decarboxylating, oxoacyl- and enoyl-reducing) | NADH + 2 H+ + (2E)-Tetradecenoyl-[acp] → NAD + Myristoyl-ACP | cytosol | 1.3.1.9, 2.3.1.86 | 1598_._294_._peg_._588 | -
rxn05326_c: Hexanoyl-[acyl-carrier protein]:malonyl-CoA C-acyltransferase(decarboxylating, oxoacyl- and enoyl-reducing) | NADH + H+ + (2E)-Hexenoyl-[acp] → NAD + Hexanoyl-ACP | cytosol | 1.3.1.9, 2.3.1.86 | 1598_._294_._peg_._588 | -